Lysine degradation in 'Nostoc azollae' 0708
Subsystem of "'Nostoc azollae' 0708" (bernardnguyen/RetSynth), a genome-scale metabolic model of 'Nostoc azollae' 0708. It holds 5 reactions and 4 genes.
The model file names no subsystems; reactions are grouped by the subsystem or pathway that their identifiers have in BiGG, VMH, KEGG or MetaCyc, so a group may be only a fragment of its pathway.

1. 6-Amino-2-oxohexanoate cyclation
   2-Oxo-6-aminocaproate -> H2O + H+ + delta1-Piperideine-2-carboxylate  (cytosol)

2. Butanoyl-CoA:(acceptor) 2,3-oxidoreductase, EC 1.3.1.44, 1.3.8.1
   NADH + H+ + Crotonyl-CoA -> NAD + Butyryl-CoA  (cytosol)
   Genes: 551115_._6_._peg_._591

3. D-2,6-Diaminohexanoic acid 5,6-aminomutase, EC 5.4.3.4
   D-Lysine <-> 2,5-Diaminohexanoate  (cytosol)
   Genes: 551115_._6_._peg_._3527

4. N2-(D-1-carboxylethyl)-L-lysine:NADP+ oxidoreductase (L-lysine-forming), EC 1.5.1.16
   H2O + NADP + Lysopine <-> NADPH + Pyruvate + L-Lysine + H+  (cytosol)
   Genes: 551115_._6_._peg_._5774

5. L-lysine carboxy-lyase (cadaverine-forming), EC 4.1.1.18
   L-Lysine + H+ -> CO2 + Cadaverine  (cytosol)
   Genes: 551115_._6_._peg_._4957